BR_RA_Cellulose (itsamit/BovineGut): Galactose metabolism
Organism: an organism or community that the file does not name
20 reactions and 23 genes.
The model file names no subsystems; reactions are grouped by the subsystem or pathway that their identifiers have in BiGG, VMH, KEGG or MetaCyc, so a group may be only a fragment of its pathway.

1. ATP:D-tagatose-6-phosphate 1-phosphotransferase, EC 2.7.1.11, 2.7.1.144, 2.7.1.56
   D-Tagatose 6-phosphate + ATP ⇌ D-Tagatose 1,6-biphosphate + ADP + H+  (c0br)
   Genes: fig|6666666.1104739.peg.1828

2. UDPglucose 4-epimerase, EC 5.1.3.2
   UDP-glucose ⇌ UDP-galactose  (c0br)
   Genes: fig|6666666.1104739.peg.874

3. UDP-D-galactopyranose furanomutase, EC 5.4.99.9
   UDP-galactose ⇌ UDP-D-galacto-1,4-furanose  (c0br)
   Genes: fig|6666666.1104739.peg.1030

4. UTP alpha D galactose 1 phosphate uridylyltransferase, EC 2.7.7.10
   D-Galactose 1-phosphate + UTP ⇌ PPi + UDP-galactose  (c0br)
   Genes: fig|6666666.1104739.peg.1829

5. a-galactosidase (stachyose), EC 3.2.1.22
   Stachyose + H2O → Galactose + Melitose  (c0br)
   Genes: fig|6666666.1104739.peg.1284

6. melibiose galactohydrolase, EC 3.2.1.22
   Melibiose + H2O ⇌ D-Glucose + Galactose  (c0br)
   Genes: fig|6666666.1104739.peg.1284

7. ATP:D-galactose 1-phosphotransferase, EC 2.7.1.6
   ATP + Galactose ⇌ ADP + H+ + D-Galactose 1-phosphate  (c0br)
   Genes: fig|6666666.1104739.peg.1828

8. Raffinose galactohydrolase, EC 3.2.1.22
   Melitose + H2O → Sucrose + Galactose  (c0br)
   Genes: fig|6666666.1104739.peg.1284

9. sucrose glucohydrolase, EC 3.2.1.10, 3.2.1.20, 3.2.1.48
   H2O + Sucrose → D-Glucose + D-Fructose  (c0br)
   Genes: fig|6666666.1104739.peg.1279

10. 2 dehydro 3 deoxy D galactonate 6 phosphate D glyceraldehyde 3 phosphate lyase pyruvate forming, EC 4.1.2.21, 4.1.2.55
   2-Dehydro-3-deoxy-D-galactonate 6-phosphate ⇌ Pyruvate + Glyceraldehyde3-phosphate  (c0br)
   Genes: fig|6666666.1104739.peg.863

11. rxn03838, EC 3.2.1.22
   Manninotriose + H2O → Galactose + Melibiose  (c0br)
   Genes: fig|6666666.1104739.peg.1284

12. ATP:D-tagatose-6-phosphate 1-phosphotransferase, EC 2.7.1.11, 2.7.1.144, 2.7.1.56
   D-Tagatose 6-phosphate + ATP ⇌ D-Tagatose 1,6-biphosphate + ADP + H+  (c0ra)
   Genes: ((fig|6666666.1104744.peg.1149) and unknown gene) or fig|6666666.1104744.peg.2678 or fig|6666666.1104744.peg.1779 or fig|6666666.1104744.peg.460 or fig|6666666.1104744.peg.1757

13. UDPglucose 4-epimerase, EC 5.1.3.2
   UDP-glucose ⇌ UDP-galactose  (c0ra)
   Genes: fig|6666666.1104744.peg.4176 or fig|6666666.1104744.peg.334 or fig|6666666.1104744.peg.3893 or fig|6666666.1104744.peg.1367

14. UTP alpha D galactose 1 phosphate uridylyltransferase, EC 2.7.7.10
   D-Galactose 1-phosphate + UTP ⇌ PPi + UDP-galactose  (c0ra)
   Genes: fig|6666666.1104744.peg.2265

15. a-galactosidase (stachyose), EC 3.2.1.22
   Stachyose + H2O → Galactose + Melitose  (c0ra)
   Genes: fig|6666666.1104744.peg.1151 or fig|6666666.1104744.peg.1711 or fig|6666666.1104744.peg.160 or fig|6666666.1104744.peg.636 or fig|6666666.1104744.peg.1100

16. melibiose galactohydrolase, EC 3.2.1.22
   Melibiose + H2O ⇌ D-Glucose + Galactose  (c0ra)
   Genes: fig|6666666.1104744.peg.1151 or fig|6666666.1104744.peg.160 or fig|6666666.1104744.peg.1711 or fig|6666666.1104744.peg.636 or fig|6666666.1104744.peg.1100

17. ATP:D-galactose 1-phosphotransferase, EC 2.7.1.6
   ATP + Galactose ⇌ ADP + H+ + D-Galactose 1-phosphate  (c0ra)
   Genes: fig|6666666.1104744.peg.1757

18. Raffinose galactohydrolase, EC 3.2.1.22
   Melitose + H2O → Sucrose + Galactose  (c0ra)
   Genes: fig|6666666.1104744.peg.636 or fig|6666666.1104744.peg.1100 or fig|6666666.1104744.peg.1151 or fig|6666666.1104744.peg.160 or fig|6666666.1104744.peg.1711

19. Raffinose fructohydrolase, EC 3.2.1.26
   H2O + Melitose → D-Fructose + Melibiose  (c0ra)
   Genes: fig|6666666.1104744.peg.703

20. rxn03838, EC 3.2.1.22
   Manninotriose + H2O → Galactose + Melibiose  (c0ra)
   Genes: fig|6666666.1104744.peg.636 or fig|6666666.1104744.peg.1100 or fig|6666666.1104744.peg.1151 or fig|6666666.1104744.peg.160 or fig|6666666.1104744.peg.1711